1357_or_mb1_mdr_rdr_dp_mb2_lib_bz_fix (JorgeAEP/JorgeEspejel_MasterThesis): Glycine and Serine Metabolism
Organism: an organism or community that the file does not name
11 reactions and 20 genes.
The model file names no subsystems; reactions are grouped by the subsystem or pathway that their identifiers have in BiGG, VMH, KEGG or MetaCyc, so a group may be only a fragment of its pathway.

reaction | equation | compartment | EC | gene rule | PMID
4-hydroxy-L-threonine aldolase | 4-Hydroxy-L-threonine <-> Glycolaldehyde + Glycine | cytosol | - | - | -
Glycine hydroxymethyltransferase, reversible | L-Serine + 5,6,7,8-Tetrahydrofolate <-> Glycine + H2O + 5,10-Methylenetetrahydrofolate | cytosol | 2.1.2.1 | DGOLGJ_02661 or DGOLGJ_03074 | -
D-serine dehydrogenase | NADP+ + D-Serine <-> 2-Aminomalonate semialdehyde + H+ + NADPH | cytosol | - | DGOLGJ_02812 | -
L-serine dehydrogenase | NADP+ + L-Serine <-> 2-Aminomalonate semialdehyde + H+ + NADPH | cytosol | 1.1.1.276 | DGOLGJ_01848 or DGOLGJ_02812 or DGOLGJ_04085 | -
Phosphoglycerate dehydrogenase | 3-Phospho-D-glycerate + NAD+ -> 3-Phosphohydroxypyruvate + H+ + NADH | cytosol | 1.1.1.95 | DGOLGJ_03195 or DGOLGJ_05131 | -
Phosphoserine transaminase | 3-Phosphohydroxypyruvate + L-Glutamate -> 2-Oxoglutarate + O-Phospho-L-serine | cytosol | 2.6.1.52 | DGOLGJ_00144 | -
Phosphoserine phosphatase (L-serine) | H2O + O-Phospho-L-serine -> Phosphate + L-Serine | cytosol | 3.1.3.3 | DGOLGJ_03791 or DGOLGJ_04033 or (DGOLGJ_01890 and DGOLGJ_03178) | -
L-serine deaminase | L-Serine -> Ammonium + Pyruvate | cytosol | 4.3.1.15, 4.3.1.17, 4.3.1.19 | DGOLGJ_03081 or DGOLGJ_04814 | -
Sarcosine oxidase | H2O + O2 + Sarcosine -> Formaldehyde + Glycine + Hydrogen peroxide | cytosol | 1.5.3.1 | DGOLGJ_03070 and DGOLGJ_03071 and DGOLGJ_03072 and DGOLGJ_03073 | -
S-2-hydroxyglutarate oxidase | (S)-2-Hydroxyglutarate + O2 -> 2-Oxoglutarate + Hydrogen peroxide | cytosol | - | DGOLGJ_02028 | -
L-threonine dehydrogenase | NAD+ + L-Threonine -> L-2-Amino-3-oxobutanoate + H+ + NADH | cytosol | 1.1.1.103 | DGOLGJ_01359 | -

Genes: DGOLGJ_02812, DGOLGJ_02661, DGOLGJ_03074, DGOLGJ_01848, DGOLGJ_04085, DGOLGJ_03195, DGOLGJ_05131, DGOLGJ_00144, DGOLGJ_03791, DGOLGJ_04033, DGOLGJ_01890, DGOLGJ_03178, DGOLGJ_03070, DGOLGJ_03071, DGOLGJ_03072, DGOLGJ_03073, DGOLGJ_03081, DGOLGJ_04814, DGOLGJ_02028, DGOLGJ_01359